Pathway: Caprolactam degradation - Streptomyces sp. FR-008
KEGG pathway stfr00930
Organism: Streptomyces sp. FR-008 (Prokaryotes > Bacteria > Actinomycetota > Streptomyces)
Genes are placed on KEGG's reference pathway by orthology. The organism may not use every step.
Only part of this genome's gene assignments is listed here.
Class: Metabolism > Xenobiotics biodegradation and metabolism

Reactions:
5-Carboxy-2-pentenoyl-CoA => (3S)-3-Hydroxyadipyl-CoA. 5-Carboxy-2-pentenoyl-CoA + H2O <=> (3S)-3-Hydroxyadipyl-CoA (R06942, EC 4.2.1.17). Catalysed by 3-hydroxyacyl-CoA dehydrogenase / enoyl-CoA hydratase / 3-hydroxybutyryl-CoA epimerase: SFR_0602.
(3S)-3-Hydroxyadipyl-CoA => 3-Oxoadipyl-CoA. (3S)-3-Hydroxyadipyl-CoA + NAD+ <=> 3-Oxoadipyl-CoA + NADH + H+ (R06941, EC 1.1.1.35). Catalysed by 3-hydroxyacyl-CoA dehydrogenase / enoyl-CoA hydratase / 3-hydroxybutyryl-CoA epimerase: SFR_0602.
